Glyoxylate and dicarboxylate metabolism - Melissococcus plutonius DAT561
KEGG pathway mpx00630
Organism: Melissococcus plutonius DAT561 (Prokaryotes > Bacteria > Bacilli > Melissococcus)
Derived from the reference map by orthology, which does not show that the pathway is active here.
Class: Metabolism > Carbohydrate metabolism

[Reactions]
  Glycine => L-Serine. 5,10-Methylenetetrahydrofolate + Glycine + H2O <=> Tetrahydrofolate + L-Serine (R00945, EC 2.1.2.1). Catalysed by glycine hydroxymethyltransferase: MPD5_0503.
  Glycine => Ammonia. Glycine + Tetrahydrofolate + NAD+ <=> 5,10-Methylenetetrahydrofolate + Ammonia + CO2 + NADH + H+ (R01221, EC 1.4.1.27). Catalysed by dihydrolipoyl dehydrogenase: MPD5_0995.
  L-Glutamate => L-Glutamine. ATP + L-Glutamate + Ammonia <=> ADP + Orthophosphate + L-Glutamine (R00253, EC 6.3.1.2). Catalysed by glutamine synthetase: MPD5_1106.
  D-Glycerate => 2-Phospho-D-glycerate. D-Glycerate + ATP <=> 2-Phospho-D-glycerate + ADP (R08572, EC 2.7.1.165). Catalysed by glycerate 2-kinase: MPD5_0073.
  4-Hydroxy-2-oxoglutarate <=> Pyruvate + Glyoxylate (R00470, EC 4.1.3.42). Catalysed by 2-dehydro-3-deoxyphosphogluconate aldolase / (4S)-4-hydroxy-2-oxoglutarate aldolase: MPD5_0359.
  Ethylene glycol <=> Glycolaldehyde. Ethylene glycol + NAD+ <=> Glycolaldehyde + NADH + H+ (R01781, EC 1.1.1.77). Catalysed by lactaldehyde reductase: MPD5_1453.
